One subsystem of Path2Models BMID000000142147, a genome-scale metabolic model of Mycoplasma bovis HB0801: 5 reactions and 3 genes.
The model assigns no subsystems; reactions are grouped by the KEGG pathway of their KEGG reaction, so a group may be only a fragment of its pathway. Arrows are two-way because the pipeline did not curate directions.

- 3-phospho-D-glycerate <=> 2-phospho-D-glycerate in the intracellular. 2-Phospho-D-glycerate 2,3-phosphomutase (EC 5.4.2.1, 5.4.2.4), encoded by Mbov_0776.
- H(+) + NADH(2-) + lipoylprotein <=> dihydrolipoylprotein + NAD(+) in the intracellular. dihydrolipoylprotein:NAD+ oxidoreductase (EC 1.8.1.4), encoded by Mbov_0106.
- NH4(+) + dihydrolipoylprotein + (6R)-5,10-methylenetetrahydrofolate <=> (6S)-5,6,7,8-tetrahydrofolate + S(8)-aminomethyldihydrolipoylprotein in the intracellular. S-aminomethyldihydrolipoylprotein:(6S)-tetrahydrofolate aminomethyltransferase (ammonia-forming) (EC 2.1.2.10), encoded by Mbov_0077.
- (6R)-5,10-methylenetetrahydrofolate + H2O + glycine <=> L-serine + (6S)-5,6,7,8-tetrahydrofolate in the intracellular. 5,10-Methylenetetrahydrofolate:glycine hydroxymethyltransferase (EC 2.1.2.1), encoded by Mbov_0077.
- L-serine + glyoxylate <=> glycine + 3-hydroxypyruvate in the intracellular. L-Serine:glyoxylate aminotransferase (EC 2.6.1.45), encoded by Mbov_0077.

Genes: Mbov_0776, Mbov_0077, Mbov_0106

Subsystem: Glycine, serine and threonine metabolism